Threonine and Lysine Metabolism in an organism or community that the file does not name
Subsystem of E. coli iJR904 (bioasp/meneco-pp), a genome-scale metabolic model of an organism or community that the file does not name. It holds 15 reactions.
The model file names no subsystems; reactions are grouped by the subsystem or pathway that their identifiers have in BiGG, VMH, KEGG or MetaCyc, so a group may be only a fragment of its pathway.

1. Aspartate kinase (ASPK), EC 2.7.2.4
   asp-L + ATP C10H12N5O13P3 ⇌ ADP C10H12N5O10P2 + 4-Phospho-L-aspartate  (cytosol)

2. Aspartate-semialdehyde dehydrogenase (ASAD), EC 1.2.1.11
   L-Aspartate 4-semialdehyde + Nicotinamide adenine dinucleotide phosphate + Phosphate ⇌ H+ + Nicotinamide adenine dinucleotide phosphate - reduced + 4-Phospho-L-aspartate  (cytosol)

3. L-allo-threonine dehydrogenase (ATHRDHr), EC 1.1.1.381
   athr-L + Nicotinamide adenine dinucleotide phosphate ⇌ L-2-Amino-3-oxobutanoate + H+ + Nicotinamide adenine dinucleotide phosphate - reduced  (cytosol)

4. L-2-amino-3-oxobutanoate decarboxylation (spontaneous) (AOBUTDs), EC 1.1.1.381
   L-2-Amino-3-oxobutanoate + H+ → CO2 + Aminoacetone  (cytosol)

5. Homoserine dehydrogenase (NADPH) (HSDy), EC 1.1.1.3
   hom-L + Nicotinamide adenine dinucleotide phosphate ⇌ H+ + Nicotinamide adenine dinucleotide phosphate - reduced + L-Aspartate 4-semialdehyde  (cytosol)

6. Dihydrodipicolinate synthase (DHDPS)
   L-Aspartate 4-semialdehyde + Pyruvate → 2,3-Dihydrodipicolinate + H+ + 2 H2O  (cytosol)

7. Dihydrodipicolinate reductase (NADPH) (DHDPRy), EC 1.3.1.26
   2,3-Dihydrodipicolinate + H+ + Nicotinamide adenine dinucleotide phosphate - reduced → Nicotinamide adenine dinucleotide phosphate + 2,3,4,5-Tetrahydrodipicolinate  (cytosol)

8. Tetrahydrodipicolinate succinylase (THDPS), EC 2.3.1.117
   H2O + Succinyl-CoA + 2,3,4,5-Tetrahydrodipicolinate → N-Succinyl-2-L-amino-6-oxoheptanedioate + Coenzyme A  (cytosol)

9. Succinyldiaminopimelate transaminase (SDPTA), EC 2.6.1.17
   2-Oxoglutarate + N-Succinyl-LL-2,6-diaminoheptanedioate ⇌ glu-L + N-Succinyl-2-L-amino-6-oxoheptanedioate  (cytosol)

10. Homoserine kinase (HSK), EC 2.7.1.39
   ATP C10H12N5O13P3 + hom-L → ADP C10H12N5O10P2 + H+ + O-Phospho-L-homoserine  (cytosol)

11. Phospho-L-threonine phosphatase (periplasmic) (PTHRpp), EC 3.1.3
   H2O + L-Threonine O-3-phosphate → Phosphate + thr-L  (periplasm)

12. Succinyl-diaminopimelate desuccinylase (SDPDS), EC 3.5.1.18
   H2O + N-Succinyl-LL-2,6-diaminoheptanedioate → Succinate + 26dap-LL  (cytosol)

13. Diaminopimelate epimerase (DAPE), EC 5.1.1.7
   26dap-LL ⇌ Meso-2,6-Diaminoheptanedioate  (cytosol)

14. Diaminopimelate decarboxylase (DAPDC), EC 4.1.1.20
   Meso-2,6-Diaminoheptanedioate + H+ → CO2 + lys-L  (cytosol)

15. Lysine decarboxylase (LYSDC), EC 4.1.1.18
   H+ + lys-L → CO2 + 1,5-Diaminopentane  (cytosol)